One subsystem of 239935.2189 (emmamglass/ProbioticsAndWomensHealth), a genome-scale metabolic model of Akkermansia muciniphila: 4 reactions and 5 genes.
The model file names no subsystems; reactions are grouped by the subsystem or pathway that their identifiers have in BiGG, VMH, KEGG or MetaCyc, so a group may be only a fragment of its pathway.
The model names genes by KEGG entries, such as splm:BXU08_07090. These are probably homologs, not this organism's own genes.

- scyllo-Inositol + NADP ⇌ 2-Inosose + NADPH + H+ in the cytosol. scyllo-inositol:NADP+ oxidoreductase (EC 1.1.1.-, 1.1.1.371), encoded by splm:BXU08_07090.
- (+)-chiro-inositol + NAD ⇌ (2R,3R,4S,5S,6R)-2,3,4,5,6-pentahydroxycyclohexanone + NADH + H+ in the cytosol. D-Chiro-Inositol:Nad+ Oxidoreductase (EC 1.1.1.18, 1.1.1.369), encoded by ipa:Isop_1887 or gmr:GmarT_47020 or amu:Amuc_1216.
- Inositol 1-phosphate + H2O → Phosphate + L-Inositol in the cytosol. 1D-myo-Inositol 1-phosphate phosphohydrolase (EC 3.1.3.25), encoded by amu:Amuc_1242.
- Inositol 4-phosphate + H2O → Phosphate + L-Inositol in the cytosol. 1D-myo-Inositol 4-phosphate phosphohydrolase (EC 3.1.3.25), encoded by amu:Amuc_1242.

Subsystem: Inositol phosphate metabolism